bin.2 (chinnyy/Gapseq_sponge_MAGs), a genome-scale metabolic model of an organism or community that the file does not name: subsystems with one or two reactions

- Pyruvate + H+ + TPP => CO2 + 2-Hydroxyethyl-ThPP in the cytosol. pyruvate:thiamin diphosphate acetaldehydetransferase (decarboxylating) (EC 2.2.1.6, 4.1.3.18), encoded by contig_16_1102198_1103424 and contig_16_2005801_2007417.
Subsystem: pyruvate fermentation to acetoin III

- Pyruvate + H+ + TPP => CO2 + 2-Hydroxyethyl-ThPP in the cytosol. pyruvate:thiamin diphosphate acetaldehydetransferase (decarboxylating) (EC 2.2.1.6, 4.1.3.18), encoded by contig_16_1102198_1103424 and contig_16_2005801_2007417.
- NAD + Glycerol <=> H+ + NADH + D-Glyceraldehyde in the cytosol. Glycerol:NAD+ oxidoreductase (EC 1.1.1.21, 1.1.1.139), encoded by contig_16_1690767_1690066.
Subsystem: L-methionine degradation III

- Pyruvate + H+ + TPP => CO2 + 2-Hydroxyethyl-ThPP in the cytosol. pyruvate:thiamin diphosphate acetaldehydetransferase (decarboxylating) (EC 2.2.1.6, 4.1.3.18), encoded by contig_16_1102198_1103424 and contig_16_2005801_2007417.
- NAD + Glycerol <=> H+ + NADH + D-Glyceraldehyde in the cytosol. Glycerol:NAD+ oxidoreductase (EC 1.1.1.21, 1.1.1.139), encoded by contig_16_1690767_1690066.
Subsystem: pyruvate fermentation to ethanol II

- Pyruvate + H+ + TPP => CO2 + 2-Hydroxyethyl-ThPP in the cytosol. pyruvate:thiamin diphosphate acetaldehydetransferase (decarboxylating) (EC 2.2.1.6, 4.1.3.18), encoded by contig_16_1102198_1103424 and contig_16_2005801_2007417.
Subsystem: pyruvate fermentation to acetate VIII

- Pyruvate + H+ + TPP => CO2 + 2-Hydroxyethyl-ThPP in the cytosol. pyruvate:thiamin diphosphate acetaldehydetransferase (decarboxylating) (EC 2.2.1.6, 4.1.3.18), encoded by contig_16_1102198_1103424 and contig_16_2005801_2007417.
Subsystem: acetaldehyde biosynthesis II

- Pyruvate + H+ + TPP => CO2 + 2-Hydroxyethyl-ThPP in the cytosol. pyruvate:thiamin diphosphate acetaldehydetransferase (decarboxylating) (EC 2.2.1.6, 4.1.3.18), encoded by contig_16_1102198_1103424 and contig_16_2005801_2007417.
Subsystem: long chain fatty acid ester synthesis (engineered)

- NAD + 2 L-Glutamate <=> H+ + NADH + 2-Oxoglutarate + L-Glutamine in the cytosol. L-glutamate:NAD+ oxidoreductase (transaminating) (EC 1.4.1.14), encoded by contig_16_914733_916091.
Subsystem: L-glutamate biosynthesis IV

- NAD + NADPH <=> NADH + NADP in the cytosol. NADPH:NAD+ oxidoreductase (B-specific) (EC 1.6.1.2, 1.6.1.3, 1.6.1.1), encoded by contig_16_186259_185156.
- NADH [cytosol] + NADP [cytosol] + 2 H+ [extracellular space] => 2 H+ [cytosol] + NAD [cytosol] + NADPH [cytosol]. NAD(P) transhydrogenase (periplasm) (EC 1.6.1.2, 1.6.1.3, 1.6.1.1), encoded by contig_16_186259_185156.
Subsystem: NAD(P)/NADPH interconversion

- ATP + NH3 + Deamido-NAD => 2 H+ + NAD + PPi + AMP in the cytosol. deamido-NAD+:ammonia ligase (AMP-forming) (EC 6.3.5.1), encoded by contig_16_1658315_1660051.
- L-Glutamine + H2O + ATP + Deamido-NAD => 2 H+ + NAD + L-Glutamate + PPi + AMP in the cytosol. Deamido-NAD+:L-glutamine amido-ligase (AMP-forming) (EC 6.3.5.1), encoded by contig_16_1658315_1660051.
Subsystem: NAD salvage pathway V (PNC V cycle)

- ATP + NH3 + Deamido-NAD => 2 H+ + NAD + PPi + AMP in the cytosol. deamido-NAD+:ammonia ligase (AMP-forming) (EC 6.3.5.1), encoded by contig_16_1658315_1660051.
- L-Glutamine + H2O + ATP + Deamido-NAD => 2 H+ + NAD + L-Glutamate + PPi + AMP in the cytosol. Deamido-NAD+:L-glutamine amido-ligase (AMP-forming) (EC 6.3.5.1), encoded by contig_16_1658315_1660051.
Subsystem: pyridine nucleotide cycling (plants)

- ATP + NH3 + Deamido-NAD => 2 H+ + NAD + PPi + AMP in the cytosol. deamido-NAD+:ammonia ligase (AMP-forming) (EC 6.3.5.1), encoded by contig_16_1658315_1660051.
- L-Glutamine + H2O + ATP + Deamido-NAD => 2 H+ + NAD + L-Glutamate + PPi + AMP in the cytosol. Deamido-NAD+:L-glutamine amido-ligase (AMP-forming) (EC 6.3.5.1), encoded by contig_16_1658315_1660051.
Subsystem: NAD biosynthesis from 2-amino-3-carboxymuconate semialdehyde

- ATP + NH3 + Deamido-NAD => 2 H+ + NAD + PPi + AMP in the cytosol. deamido-NAD+:ammonia ligase (AMP-forming) (EC 6.3.5.1), encoded by contig_16_1658315_1660051.
- L-Glutamine + H2O + ATP + Deamido-NAD => 2 H+ + NAD + L-Glutamate + PPi + AMP in the cytosol. Deamido-NAD+:L-glutamine amido-ligase (AMP-forming) (EC 6.3.5.1), encoded by contig_16_1658315_1660051.
Subsystem: NAD salvage pathway II (PNC IV cycle)

- ATP + NH3 + Deamido-NAD => 2 H+ + NAD + PPi + AMP in the cytosol. deamido-NAD+:ammonia ligase (AMP-forming) (EC 6.3.5.1), encoded by contig_16_1658315_1660051.
- L-Glutamine + H2O + ATP + Deamido-NAD => 2 H+ + NAD + L-Glutamate + PPi + AMP in the cytosol. Deamido-NAD+:L-glutamine amido-ligase (AMP-forming) (EC 6.3.5.1), encoded by contig_16_1658315_1660051.
Subsystem: NAD salvage pathway I (PNC VI cycle)

- ATP + NH3 + Deamido-NAD => 2 H+ + NAD + PPi + AMP in the cytosol. deamido-NAD+:ammonia ligase (AMP-forming) (EC 6.3.5.1), encoded by contig_16_1658315_1660051.
- L-Glutamine + H2O + ATP + Deamido-NAD => 2 H+ + NAD + L-Glutamate + PPi + AMP in the cytosol. Deamido-NAD+:L-glutamine amido-ligase (AMP-forming) (EC 6.3.5.1), encoded by contig_16_1658315_1660051.
Subsystem: NAD de novo biosynthesis I (from aspartate)

- H2O + S-Adenosyl-homocysteine <=> Homocysteine + Adenosine in the cytosol. S-Adenosyl-L-homocysteine hydrolase (EC 3.3.1.1), encoded by contig_16_2016163_2014757.
- H2O + Se-Adenosylselenohomocysteine <=> Adenosine + Selenohomocysteine in the cytosol. Se-Adenosylselenohomocysteine hydrolase (EC 3.3.1.1), encoded by contig_16_2016163_2014757.
Subsystem: L-methionine degradation I (to L-homocysteine)

- H2O + S-Adenosyl-homocysteine <=> Homocysteine + Adenosine in the cytosol. S-Adenosyl-L-homocysteine hydrolase (EC 3.3.1.1), encoded by contig_16_2016163_2014757.
- H2O + Se-Adenosylselenohomocysteine <=> Adenosine + Selenohomocysteine in the cytosol. Se-Adenosylselenohomocysteine hydrolase (EC 3.3.1.1), encoded by contig_16_2016163_2014757.
Subsystem: S-adenosyl-L-methionine cycle II

- NADP + L-Malate => CO2 + Pyruvate + NADPH in the cytosol. (S)-Malate:NADP+ oxidoreductase(oxaloacetate-decarboxylating) (EC 1.1.1.40), encoded by contig_16_961346_959106.
- H+ + Oxaloacetate => CO2 + Pyruvate in the cytosol. oxaloacetate carboxy-lyase (pyruvate-forming) (EC 1.1.1.40), encoded by contig_16_961346_959106.
Subsystem: C4 photosynthetic carbon assimilation cycle, NADP-ME type

- NADP + L-Malate => CO2 + Pyruvate + NADPH in the cytosol. (S)-Malate:NADP+ oxidoreductase(oxaloacetate-decarboxylating) (EC 1.1.1.40), encoded by contig_16_961346_959106.
- H+ + Oxaloacetate => CO2 + Pyruvate in the cytosol. oxaloacetate carboxy-lyase (pyruvate-forming) (EC 1.1.1.40), encoded by contig_16_961346_959106.
Subsystem: C4 photosynthetic carbon assimilation cycle, PEPCK type

- H+ + Oxaloacetate => CO2 + Pyruvate in the cytosol. oxaloacetate carboxy-lyase (pyruvate-forming) (EC 1.1.1.40), encoded by contig_16_961346_959106.
Subsystem: methylgallate degradation

- H+ + Oxaloacetate => CO2 + Pyruvate in the cytosol. oxaloacetate carboxy-lyase (pyruvate-forming) (EC 1.1.1.40), encoded by contig_16_961346_959106.
Subsystem: protocatechuate degradation I (meta-cleavage pathway)

- H+ + Oxaloacetate => CO2 + Pyruvate in the cytosol. oxaloacetate carboxy-lyase (pyruvate-forming) (EC 1.1.1.40), encoded by contig_16_961346_959106.
Subsystem: L-carnitine degradation III

- NAD + L-Malate <=> H+ + NADH + Oxaloacetate in the cytosol. (S)-malate:NAD+ oxidoreductase (EC 1.1.1.37), encoded by contig_16_1860226_1859327.
- H+ + Oxaloacetate => CO2 + Pyruvate in the cytosol. oxaloacetate carboxy-lyase (pyruvate-forming) (EC 1.1.1.40), encoded by contig_16_961346_959106.
Subsystem: C4 photosynthetic carbon assimilation cycle, NAD-ME type

- H+ + Oxaloacetate => CO2 + Pyruvate in the cytosol. oxaloacetate carboxy-lyase (pyruvate-forming) (EC 1.1.1.40), encoded by contig_16_961346_959106.
Subsystem: chitin degradation to ethanol

- H+ + Oxaloacetate => CO2 + Pyruvate in the cytosol. oxaloacetate carboxy-lyase (pyruvate-forming) (EC 1.1.1.40), encoded by contig_16_961346_959106.
Subsystem: L-malate degradation II

- 2 NAD + H2O + UDP-glucose <=> 3 H+ + 2 NADH + UDPglucuronate in the cytosol. UDP-glucose:NAD+ 6-oxidoreductase (EC 1.1.1.22), encoded by contig_16_1723892_1725202.
Subsystem: UDP-alpha-D-glucuronate biosynthesis (from UDP-glucose)

- 2 NAD + H2O + UDP-glucose <=> 3 H+ + 2 NADH + UDPglucuronate in the cytosol. UDP-glucose:NAD+ 6-oxidoreductase (EC 1.1.1.22), encoded by contig_16_1723892_1725202.
Subsystem: teichuronic acid biosynthesis (B. subtilis 168)

- NAD + L-Malate <=> H+ + NADH + Oxaloacetate in the cytosol. (S)-malate:NAD+ oxidoreductase (EC 1.1.1.37), encoded by contig_16_1860226_1859327.
Subsystem: L-aspartate degradation II

- NAD + L-Malate <=> H+ + NADH + Oxaloacetate in the cytosol. (S)-malate:NAD+ oxidoreductase (EC 1.1.1.37), encoded by contig_16_1860226_1859327.
- L-Malate <=> H2O + Fumarate in the cytosol. (S)-malate hydro-lyase (fumarate-forming) (EC 4.2.1.2), no gene assigned.
Subsystem: pyruvate fermentation to propanoate I

- NAD + L-Malate <=> H+ + NADH + Oxaloacetate in the cytosol. (S)-malate:NAD+ oxidoreductase (EC 1.1.1.37), encoded by contig_16_1860226_1859327.
- L-Malate <=> H2O + Fumarate in the cytosol. (S)-malate hydro-lyase (fumarate-forming) (EC 4.2.1.2), no gene assigned.
Subsystem: incomplete reductive TCA cycle

- NAD + L-Malate <=> H+ + NADH + Oxaloacetate in the cytosol. (S)-malate:NAD+ oxidoreductase (EC 1.1.1.37), encoded by contig_16_1860226_1859327.
Subsystem: anaerobic energy metabolism (invertebrates, cytosol)

- NAD + L-Malate <=> H+ + NADH + Oxaloacetate in the cytosol. (S)-malate:NAD+ oxidoreductase (EC 1.1.1.37), encoded by contig_16_1860226_1859327.
- L-Malate <=> H2O + Fumarate in the cytosol. (S)-malate hydro-lyase (fumarate-forming) (EC 4.2.1.2), no gene assigned.
Subsystem: (S)-lactate fermentation to propanoate, acetate and hydrogen

- 2-Phospho-D-glycerate <=> H2O + Phosphoenolpyruvate in the cytosol. 2-phospho-D-glycerate hydro-lyase (phosphoenolpyruvate-forming) (EC 4.2.1.11), encoded by contig_16_1535953_1534838.
- 3-Phospho-D-erythronate <=> H2O + Phosphoenol-4-deoxy-3-tetrulosonate in the cytosol. 3-Phospho-D-erythronate hydro-lyase (EC 4.2.1.11), encoded by contig_16_1535953_1534838.
Subsystem: Entner-Doudoroff pathway II (non-phosphorylative)

- 2-Phospho-D-glycerate <=> H2O + Phosphoenolpyruvate in the cytosol. 2-phospho-D-glycerate hydro-lyase (phosphoenolpyruvate-forming) (EC 4.2.1.11), encoded by contig_16_1535953_1534838.
- 3-Phospho-D-erythronate <=> H2O + Phosphoenol-4-deoxy-3-tetrulosonate in the cytosol. 3-Phospho-D-erythronate hydro-lyase (EC 4.2.1.11), encoded by contig_16_1535953_1534838.
Subsystem: Bifidobacterium shunt

- 2-Phospho-D-glycerate <=> H2O + Phosphoenolpyruvate in the cytosol. 2-phospho-D-glycerate hydro-lyase (phosphoenolpyruvate-forming) (EC 4.2.1.11), encoded by contig_16_1535953_1534838.
- 3-Phospho-D-erythronate <=> H2O + Phosphoenol-4-deoxy-3-tetrulosonate in the cytosol. 3-Phospho-D-erythronate hydro-lyase (EC 4.2.1.11), encoded by contig_16_1535953_1534838.
Subsystem: Entner-Doudoroff pathway III (semi-phosphorylative)

- 2-Phospho-D-glycerate <=> H2O + Phosphoenolpyruvate in the cytosol. 2-phospho-D-glycerate hydro-lyase (phosphoenolpyruvate-forming) (EC 4.2.1.11), encoded by contig_16_1535953_1534838.
- 3-Phospho-D-erythronate <=> H2O + Phosphoenol-4-deoxy-3-tetrulosonate in the cytosol. 3-Phospho-D-erythronate hydro-lyase (EC 4.2.1.11), encoded by contig_16_1535953_1534838.
Subsystem: Rubisco shunt

- L-Serine + indol => H2O + L-Tryptophan in the cytosol. L-serine hydro-lyase (adding indole; L-tryptophan-forming) (EC 4.2.1.122), encoded by contig_16_936643_937653.
Subsystem: L-tryptophan biosynthesis

- NAD + Isocitrate => CO2 + NADH + 2-Oxoglutarate in the cytosol. Isocitrate:NAD+ oxidoreductase (decarboxylating) (EC 1.1.1.286, 1.1.1.41), encoded by contig_16_1597308_1596343.
Subsystem: L-lysine biosynthesis IV

- NAD + Isocitrate => CO2 + NADH + 2-Oxoglutarate in the cytosol. Isocitrate:NAD+ oxidoreductase (decarboxylating) (EC 1.1.1.286, 1.1.1.41), encoded by contig_16_1597308_1596343.
Subsystem: coenzyme B biosynthesis

- NAD + Isocitrate => CO2 + NADH + 2-Oxoglutarate in the cytosol. Isocitrate:NAD+ oxidoreductase (decarboxylating) (EC 1.1.1.286, 1.1.1.41), encoded by contig_16_1597308_1596343.
Subsystem: L-lysine biosynthesis V

- NADP + H2O + 4-Oxobutanoate => 2 H+ + NADPH + Succinate in the cytosol. Succinate-semialdehyde:NADP+ oxidoreductase (EC 1.2.1.79), encoded by contig_16_1230452_1229112.
Subsystem: 4-hydroxyphenylacetate degradation

- NADP + H2O + 4-Oxobutanoate => 2 H+ + NADPH + Succinate in the cytosol. Succinate-semialdehyde:NADP+ oxidoreductase (EC 1.2.1.79), encoded by contig_16_1230452_1229112.
Subsystem: nicotine degradation I (pyridine pathway)

- NADP + H2O + 4-Oxobutanoate => 2 H+ + NADPH + Succinate in the cytosol. Succinate-semialdehyde:NADP+ oxidoreductase (EC 1.2.1.79), encoded by contig_16_1230452_1229112.
Subsystem: 4-aminobutanoate degradation III

- NADP + H2O + 4-Oxobutanoate => 2 H+ + NADPH + Succinate in the cytosol. Succinate-semialdehyde:NADP+ oxidoreductase (EC 1.2.1.79), encoded by contig_16_1230452_1229112.
Subsystem: 4-aminobutanoate degradation II

- NADP + H2O + 4-Oxobutanoate => 2 H+ + NADPH + Succinate in the cytosol. Succinate-semialdehyde:NADP+ oxidoreductase (EC 1.2.1.79), encoded by contig_16_1230452_1229112.
Subsystem: nicotine degradation II (pyrrolidine pathway)

- Phosphate + Sucrose => D-Fructose + Glucose-1-phosphate in the cytosol. sucrose:phosphate alpha-D-glucosyltransferase (EC 2.4.1.7), encoded by contig_16_238086_236932.
Subsystem: sucrose degradation IV (sucrose phosphorylase)

- ATP + Glycerol => H+ + ADP + Glycerol-3-phosphate in the cytosol. ATP:glycerol 3-phosphotransferase (EC 2.7.1.30), encoded by contig_16_1583180_1584493.
Subsystem: glycerol degradation I

- H2S + O-Acetyl-L-serine => Acetate + L-Cysteine in the cytosol. O3-acetyl-L-serine:hydrogen-sulfide 2-amino-2-carboxyethyltransferase (EC 2.5.1.47), encoded by contig_16_1891471_1892391.
Subsystem: L-cysteine biosynthesis VIII (Thermococcus kodakarensis)

- H2S + O-Acetyl-L-serine => Acetate + L-Cysteine in the cytosol. O3-acetyl-L-serine:hydrogen-sulfide 2-amino-2-carboxyethyltransferase (EC 2.5.1.47), encoded by contig_16_1891471_1892391.
Subsystem: L-cysteine biosynthesis IX (Trichomonas vaginalis)

- H2O + Glycine + 5-10-Methylenetetrahydrofolate <=> L-Serine + Tetrahydrofolate in the cytosol. 5,10-Methylenetetrahydrofolate:glycine hydroxymethyltransferase (EC 2.1.2.1), encoded by contig_16_1382578_1381481.
- L-Serine + H4MPT => H2O + Glycine + 5,10-Methylenetetrahydromethanopterin in the cytosol. 5,10-methylenetetrahydromethanopterin:glycine hydroxymethyltransferase (EC 2.1.2.1), encoded by contig_16_1382578_1381481.
Subsystem: glycine biosynthesis I

- H2O + Glycine + 5-10-Methylenetetrahydrofolate <=> L-Serine + Tetrahydrofolate in the cytosol. 5,10-Methylenetetrahydrofolate:glycine hydroxymethyltransferase (EC 2.1.2.1), encoded by contig_16_1382578_1381481.
- L-Serine + H4MPT => H2O + Glycine + 5,10-Methylenetetrahydromethanopterin in the cytosol. 5,10-methylenetetrahydromethanopterin:glycine hydroxymethyltransferase (EC 2.1.2.1), encoded by contig_16_1382578_1381481.
Subsystem: photorespiration

- H2O + Glycine + 5-10-Methylenetetrahydrofolate <=> L-Serine + Tetrahydrofolate in the cytosol. 5,10-Methylenetetrahydrofolate:glycine hydroxymethyltransferase (EC 2.1.2.1), encoded by contig_16_1382578_1381481.
- L-Serine + H4MPT => H2O + Glycine + 5,10-Methylenetetrahydromethanopterin in the cytosol. 5,10-methylenetetrahydromethanopterin:glycine hydroxymethyltransferase (EC 2.1.2.1), encoded by contig_16_1382578_1381481.
Subsystem: folate polyglutamylation

- H2O + Glycine + 5-10-Methylenetetrahydrofolate <=> L-Serine + Tetrahydrofolate in the cytosol. 5,10-Methylenetetrahydrofolate:glycine hydroxymethyltransferase (EC 2.1.2.1), encoded by contig_16_1382578_1381481.
- L-Serine + H4MPT => H2O + Glycine + 5,10-Methylenetetrahydromethanopterin in the cytosol. 5,10-methylenetetrahydromethanopterin:glycine hydroxymethyltransferase (EC 2.1.2.1), encoded by contig_16_1382578_1381481.
Subsystem: glycine betaine degradation II (mammalian)

- H2O + Glycine + 5-10-Methylenetetrahydrofolate <=> L-Serine + Tetrahydrofolate in the cytosol. 5,10-Methylenetetrahydrofolate:glycine hydroxymethyltransferase (EC 2.1.2.1), encoded by contig_16_1382578_1381481.
- L-Serine + H4MPT => H2O + Glycine + 5,10-Methylenetetrahydromethanopterin in the cytosol. 5,10-methylenetetrahydromethanopterin:glycine hydroxymethyltransferase (EC 2.1.2.1), encoded by contig_16_1382578_1381481.
Subsystem: glycine betaine degradation I

- H2O + Glycine + 5-10-Methylenetetrahydrofolate <=> L-Serine + Tetrahydrofolate in the cytosol. 5,10-Methylenetetrahydrofolate:glycine hydroxymethyltransferase (EC 2.1.2.1), encoded by contig_16_1382578_1381481.
- L-Serine + H4MPT => H2O + Glycine + 5,10-Methylenetetrahydromethanopterin in the cytosol. 5,10-methylenetetrahydromethanopterin:glycine hydroxymethyltransferase (EC 2.1.2.1), encoded by contig_16_1382578_1381481.
Subsystem: dTMP de novo biosynthesis (mitochondrial)

- ATP + Glucose-1-phosphate <=> PPi + ADPglucose in the cytosol. ATP:alpha-D-glucose-1-phosphate adenylyltransferase (EC 2.7.7.27), encoded by contig_16_730371_729487.
Subsystem: glycogen biosynthesis I (from ADP-D-Glucose)

- ATP + Glucose-1-phosphate <=> PPi + ADPglucose in the cytosol. ATP:alpha-D-glucose-1-phosphate adenylyltransferase (EC 2.7.7.27), encoded by contig_16_730371_729487.
Subsystem: starch biosynthesis

- ATP + Glucose-1-phosphate <=> PPi + ADPglucose in the cytosol. ATP:alpha-D-glucose-1-phosphate adenylyltransferase (EC 2.7.7.27), encoded by contig_16_730371_729487.
- H+ + Glycerol-3-phosphate + ADPglucose <=> ADP + 2-(beta-D-Glucosyl)-sn-glycerol 3-phosphate in the cytosol. ADP-glucose:sn-glycerol-3-phosphate 2-b-D-glucosyltransferase (EC 2.4.1.213), encoded by contig_16_1753918_1752500.
Subsystem: glucosylglycerol biosynthesis

- Uracil + PRPP => H+ + PPi + UMP in the cytosol. UMP:diphosphate phospho-alpha-D-ribosyltransferase (EC 2.4.2.9), encoded by contig_16_1270112_1269147.
Subsystem: pyrimidine nucleobases salvage I

- NAD + Glycerol <=> H+ + NADH + D-Glyceraldehyde in the cytosol. Glycerol:NAD+ oxidoreductase (EC 1.1.1.21, 1.1.1.139), encoded by contig_16_1690767_1690066.
Subsystem: ethanol degradation I

- NAD + Glycerol <=> H+ + NADH + D-Glyceraldehyde in the cytosol. Glycerol:NAD+ oxidoreductase (EC 1.1.1.21, 1.1.1.139), encoded by contig_16_1690767_1690066.
Subsystem: acetylene degradation

- NAD + Glycerol <=> H+ + NADH + D-Glyceraldehyde in the cytosol. Glycerol:NAD+ oxidoreductase (EC 1.1.1.21, 1.1.1.139), encoded by contig_16_1690767_1690066.
Subsystem: ethanolamine utilization

- NAD + Glycerol <=> H+ + NADH + D-Glyceraldehyde in the cytosol. Glycerol:NAD+ oxidoreductase (EC 1.1.1.21, 1.1.1.139), encoded by contig_16_1690767_1690066.
Subsystem: L-tryptophan degradation V (side chain pathway)

- NAD + Glycerol <=> H+ + NADH + D-Glyceraldehyde in the cytosol. Glycerol:NAD+ oxidoreductase (EC 1.1.1.21, 1.1.1.139), encoded by contig_16_1690767_1690066.
Subsystem: L-tyrosine degradation III

- NAD + Glycerol <=> H+ + NADH + D-Glyceraldehyde in the cytosol. Glycerol:NAD+ oxidoreductase (EC 1.1.1.21, 1.1.1.139), encoded by contig_16_1690767_1690066.
Subsystem: L-valine degradation II

- NAD + Glycerol <=> H+ + NADH + D-Glyceraldehyde in the cytosol. Glycerol:NAD+ oxidoreductase (EC 1.1.1.21, 1.1.1.139), encoded by contig_16_1690767_1690066.
Subsystem: L-leucine degradation III

- NAD + Glycerol <=> H+ + NADH + D-Glyceraldehyde in the cytosol. Glycerol:NAD+ oxidoreductase (EC 1.1.1.21, 1.1.1.139), encoded by contig_16_1690767_1690066.
Subsystem: L-isoleucine degradation II

- NAD + Glycerol <=> H+ + NADH + D-Glyceraldehyde in the cytosol. Glycerol:NAD+ oxidoreductase (EC 1.1.1.21, 1.1.1.139), encoded by contig_16_1690767_1690066.
Subsystem: L-phenylalanine degradation III

- NAD + Glycerol <=> H+ + NADH + D-Glyceraldehyde in the cytosol. Glycerol:NAD+ oxidoreductase (EC 1.1.1.21, 1.1.1.139), encoded by contig_16_1690767_1690066.
Subsystem: pyruvate fermentation to ethanol I

- NAD + Glycerol <=> H+ + NADH + D-Glyceraldehyde in the cytosol. Glycerol:NAD+ oxidoreductase (EC 1.1.1.21, 1.1.1.139), encoded by contig_16_1690767_1690066.
Subsystem: phenylethanol biosynthesis

- NAD + Glycerol <=> H+ + NADH + D-Glyceraldehyde in the cytosol. Glycerol:NAD+ oxidoreductase (EC 1.1.1.21, 1.1.1.139), encoded by contig_16_1690767_1690066.
Subsystem: serotonin degradation

- NAD + Glycerol <=> H+ + NADH + D-Glyceraldehyde in the cytosol. Glycerol:NAD+ oxidoreductase (EC 1.1.1.21, 1.1.1.139), encoded by contig_16_1690767_1690066.
Subsystem: acetaldehyde biosynthesis I

- NAD + Glycerol <=> H+ + NADH + D-Glyceraldehyde in the cytosol. Glycerol:NAD+ oxidoreductase (EC 1.1.1.21, 1.1.1.139), encoded by contig_16_1690767_1690066.
Subsystem: noradrenaline and adrenaline degradation

- NAD + Glycerol <=> H+ + NADH + D-Glyceraldehyde in the cytosol. Glycerol:NAD+ oxidoreductase (EC 1.1.1.21, 1.1.1.139), encoded by contig_16_1690767_1690066.
Subsystem: pyruvate fermentation to ethanol III

- NAD + Glycerol <=> H+ + NADH + D-Glyceraldehyde in the cytosol. Glycerol:NAD+ oxidoreductase (EC 1.1.1.21, 1.1.1.139), encoded by contig_16_1690767_1690066.
Subsystem: ethanol degradation II

- NAD + Glycerol <=> H+ + NADH + D-Glyceraldehyde in the cytosol. Glycerol:NAD+ oxidoreductase (EC 1.1.1.21, 1.1.1.139), encoded by contig_16_1690767_1690066.
Subsystem: phytol degradation

- NAD + Glycerol <=> H+ + NADH + D-Glyceraldehyde in the cytosol. Glycerol:NAD+ oxidoreductase (EC 1.1.1.21, 1.1.1.139), encoded by contig_16_1690767_1690066.
Subsystem: salidroside biosynthesis

- NAD + Glycerol <=> H+ + NADH + D-Glyceraldehyde in the cytosol. Glycerol:NAD+ oxidoreductase (EC 1.1.1.21, 1.1.1.139), encoded by contig_16_1690767_1690066.
Subsystem: (S)-propane-1,2-diol degradation

- NADP + Glycerol <=> H+ + NADPH + D-Glyceraldehyde in the cytosol. Glycerol:NADP+ oxidoreductase (EC 1.1.1.21, 1.1.1.139), encoded by contig_16_1690767_1690066.
Subsystem: traumatin and (Z)-3-hexen-1-yl acetate biosynthesis

- NADP + Glycerol <=> H+ + NADPH + D-Glyceraldehyde in the cytosol. Glycerol:NADP+ oxidoreductase (EC 1.1.1.21, 1.1.1.139), encoded by contig_16_1690767_1690066.
Subsystem: L-tryptophan degradation X (mammalian, via tryptamine)

- NADP + Glycerol <=> H+ + NADPH + D-Glyceraldehyde in the cytosol. Glycerol:NADP+ oxidoreductase (EC 1.1.1.21, 1.1.1.139), encoded by contig_16_1690767_1690066.
Subsystem: pyruvate fermentation to butanol I

- NADP + Glycerol <=> H+ + NADPH + D-Glyceraldehyde in the cytosol. Glycerol:NADP+ oxidoreductase (EC 1.1.1.21, 1.1.1.139), encoded by contig_16_1690767_1690066.
Subsystem: detoxification of reactive carbonyls in chloroplasts

- NADP + Glycerol <=> H+ + NADPH + D-Glyceraldehyde in the cytosol. Glycerol:NADP+ oxidoreductase (EC 1.1.1.21, 1.1.1.139), encoded by contig_16_1690767_1690066.
Subsystem: ethylene glycol biosynthesis (engineered)

- Uracil + ribose-5-phosphate <=> H2O + Pseudouridine 5'-phosphate in the cytosol. uracil hydro-lyase (adding D-ribose 5-phosphate;pseudouridine-5'-phosphate-forming) (EC 4.2.1.70), encoded by contig_16_1993585_1994247.
- Uracil + alpha-D-Ribose 5-phosphate <=> H2O + Pseudouridine 5'-phosphate in the cytosol. uracil hydro-lyase (adding D-ribose 5-phosphate;pseudouridine-5'-phosphate-forming) (EC 4.2.1.70), encoded by contig_16_1993585_1994247.
Subsystem: pseudouridine degradation

- H+ + NADH + Crotonyl-CoA => NAD + Butyryl-CoA in the cytosol. Butanoyl-CoA:(acceptor) 2,3-oxidoreductase (EC 1.3.1.44), encoded by contig_16_231438_232364.
- H+ + NADH + (2E)-Hexenoyl-CoA => NAD + Hexanoyl-CoA in the cytosol. trans-2-hexenoyl-CoA  reductase (NAD+) (EC 1.3.1.44), encoded by contig_16_231438_232364.
Subsystem: pyruvate fermentation to hexanol (engineered)

- H+ + NADH + Crotonyl-CoA => NAD + Butyryl-CoA in the cytosol. Butanoyl-CoA:(acceptor) 2,3-oxidoreductase (EC 1.3.1.44), encoded by contig_16_231438_232364.
- H+ + NADH + (2E)-Hexenoyl-CoA => NAD + Hexanoyl-CoA in the cytosol. trans-2-hexenoyl-CoA  reductase (NAD+) (EC 1.3.1.44), encoded by contig_16_231438_232364.
Subsystem: pyruvate fermentation to butanol II (engineered)

- H+ + NADH + Crotonyl-CoA => NAD + Butyryl-CoA in the cytosol. Butanoyl-CoA:(acceptor) 2,3-oxidoreductase (EC 1.3.1.44), encoded by contig_16_231438_232364.
- H+ + NADH + (2E)-Hexenoyl-CoA => NAD + Hexanoyl-CoA in the cytosol. trans-2-hexenoyl-CoA  reductase (NAD+) (EC 1.3.1.44), encoded by contig_16_231438_232364.
Subsystem: L-leucine degradation IV (Stickland reaction)

- NADP + 5-10-Methylenetetrahydrofolate <=> NADPH + 5-10-Methenyltetrahydrofolate in the cytosol. 5,10-methylenetetrahydrofolate:NADP+ oxidoreductase (EC 1.5.1.5), encoded by contig_16_537593_536877.
- H2O + 5-10-Methenyltetrahydrofolate <=> H+ + 10-Formyltetrahydrofolate in the cytosol. 5,10-Methenyltetrahydrofolate 5-hydrolase(decyclizing) (EC 3.5.4.9), encoded by contig_16_537593_536877.
Subsystem: reductive acetyl coenzyme A pathway I (homoacetogenic bacteria)

- NADP + 5-10-Methylenetetrahydrofolate <=> NADPH + 5-10-Methenyltetrahydrofolate in the cytosol. 5,10-methylenetetrahydrofolate:NADP+ oxidoreductase (EC 1.5.1.5), encoded by contig_16_537593_536877.
- H2O + 5-10-Methenyltetrahydrofolate <=> H+ + 10-Formyltetrahydrofolate in the cytosol. 5,10-Methenyltetrahydrofolate 5-hydrolase(decyclizing) (EC 3.5.4.9), encoded by contig_16_537593_536877.
Subsystem: formate assimilation into 5,10-methylenetetrahydrofolate

- NADP + 5-10-Methylenetetrahydrofolate <=> NADPH + 5-10-Methenyltetrahydrofolate in the cytosol. 5,10-methylenetetrahydrofolate:NADP+ oxidoreductase (EC 1.5.1.5), encoded by contig_16_537593_536877.
- H2O + 5-10-Methenyltetrahydrofolate <=> H+ + 10-Formyltetrahydrofolate in the cytosol. 5,10-Methenyltetrahydrofolate 5-hydrolase(decyclizing) (EC 3.5.4.9), encoded by contig_16_537593_536877.
Subsystem: formaldehyde oxidation VII (THF pathway)

- Ornithine + Carbamoylphosphate <=> H+ + Phosphate + Citrulline in the cytosol. Carbamoyl-phosphate:L-ornithine carbamoyltransferase (EC 2.1.3.3), encoded by contig_16_1360935_1361828.
Subsystem: L-arginine biosynthesis II (acetyl cycle)

- Ornithine + Carbamoylphosphate <=> H+ + Phosphate + Citrulline in the cytosol. Carbamoyl-phosphate:L-ornithine carbamoyltransferase (EC 2.1.3.3), encoded by contig_16_1360935_1361828.
Subsystem: L-citrulline biosynthesis

- Ornithine + Carbamoylphosphate <=> H+ + Phosphate + Citrulline in the cytosol. Carbamoyl-phosphate:L-ornithine carbamoyltransferase (EC 2.1.3.3), encoded by contig_16_1360935_1361828.
Subsystem: L-citrulline degradation

- Ornithine + Carbamoylphosphate <=> H+ + Phosphate + Citrulline in the cytosol. Carbamoyl-phosphate:L-ornithine carbamoyltransferase (EC 2.1.3.3), encoded by contig_16_1360935_1361828.
Subsystem: urea cycle

- Ornithine + Carbamoylphosphate <=> H+ + Phosphate + Citrulline in the cytosol. Carbamoyl-phosphate:L-ornithine carbamoyltransferase (EC 2.1.3.3), encoded by contig_16_1360935_1361828.
Subsystem: L-ornithine degradation II (Stickland reaction)

- Ornithine + Carbamoylphosphate <=> H+ + Phosphate + Citrulline in the cytosol. Carbamoyl-phosphate:L-ornithine carbamoyltransferase (EC 2.1.3.3), encoded by contig_16_1360935_1361828.
Subsystem: L-arginine biosynthesis IV (archaebacteria)

- Ornithine + Carbamoylphosphate <=> H+ + Phosphate + Citrulline in the cytosol. Carbamoyl-phosphate:L-ornithine carbamoyltransferase (EC 2.1.3.3), encoded by contig_16_1360935_1361828.
Subsystem: PWY-8187

- H2O + 5-10-Methenyltetrahydrofolate <=> H+ + 10-Formyltetrahydrofolate in the cytosol. 5,10-Methenyltetrahydrofolate 5-hydrolase(decyclizing) (EC 3.5.4.9), encoded by contig_16_537593_536877.
Subsystem: purine nucleobases degradation I (anaerobic)

- H2O + 5-10-Methenyltetrahydrofolate <=> H+ + 10-Formyltetrahydrofolate in the cytosol. 5,10-Methenyltetrahydrofolate 5-hydrolase(decyclizing) (EC 3.5.4.9), encoded by contig_16_537593_536877.
Subsystem: L-histidine degradation III

- H2O + 5-10-Methenyltetrahydrofolate <=> H+ + 10-Formyltetrahydrofolate in the cytosol. 5,10-Methenyltetrahydrofolate 5-hydrolase(decyclizing) (EC 3.5.4.9), encoded by contig_16_537593_536877.
Subsystem: tetrahydrofolate salvage from 5,10-methenyltetrahydrofolate

- 5-O--1-Carboxyvinyl-3-phosphoshikimate => Phosphate + Chorismate in the cytosol. 5-O-(1-Carboxyvinyl)-3-phosphoshikimate phosphate-lyase (chorismate-forming) (EC 4.2.3.5, 4.6.1.4), encoded by contig_16_79348_78530.
Subsystem: chorismate biosynthesis from 3-dehydroquinate

- H2O + Phosphoenolpyruvate + D-Erythrose4-phosphate => Phosphate + DAHP in the cytosol. Phosphoenolpyruvate:D-erythrose-4-phosphate C-(1-carboxyvinyl)transferase (phosphate hydrolysing, 2-carboxy-2-oxoethyl-forming) (EC 2.5.1.54, 4.1.2.15), encoded by contig_16_1599245_1600294.
Subsystem: 3-dehydroquinate biosynthesis I

- ATP + Propionyl-CoA + H2CO3 => H+ + Phosphate + ADP + D-methylmalonyl-CoA in the cytosol. Propanoyl-CoA:carbon-dioxide ligase (ADP-forming) (EC 6.4.1.3), encoded by contig_16_1312653_1314062.
- 4 H+ + ATP + Butyryl-CoA + H2CO3 => Phosphate + ADP + Ethylmalonyl-CoA in the cytosol. butanoyl-CoA:carbon-dioxide ligase (ADP-forming) (EC 6.4.1.3), encoded by contig_16_1312653_1314062.
Subsystem: propanoyl CoA degradation I

- H+ + NADPH + 2-Oxopropanal => NADP + L-Lactaldehyde in the cytosol. (S)-Lactaldehyde:NADP+ oxidoreductase (EC 1.1.1.283), encoded by contig_16_1690767_1690066.
Subsystem: methylglyoxal degradation II

- NAD + H2O + 5-Oxopentanoate <=> 2 H+ + NADH + Glutarate in the cytosol. glutarate-semialdehyde:NAD+ oxidoreductase (EC 1.2.1.20), encoded by contig_16_1230446_1229115.
Subsystem: L-lysine degradation III

- H+ + NADPH + 2-trans-Hexadecenal => NADP + Hexadecanal in the cytosol. hexadecanal:NADP+ delta2-oxidoreductase (EC 1.3.1.27), encoded by contig_16_424821_426191.
Subsystem: sphingosine and sphingosine-1-phosphate metabolism

- NAD + D-Lactaldehyde <=> H+ + NADH + 2-Oxopropanal in the cytosol. (R)-Lactaldehyde:NAD+ oxidoreductase (EC 1.1.1.78), encoded by contig_16_1690767_1690066.
Subsystem: methylglyoxal degradation VI

- NADP + 1,2-Propanediol <=> H+ + NADPH + Lactaldehyde in the cytosol. Propane-1,2-diol:NAD+ 1-oxidoreductase (EC 1.1.1.21, 1.1.1.139), encoded by contig_16_1690767_1690066.
- NADP + (2S)-propane-1,2-diol <=> H+ + NADPH + L-Lactaldehyde in the cytosol. Propane-1,2-diol:NAD+ 1-oxidoreductase (EC 1.1.1.21, 1.1.1.139), encoded by contig_16_1690767_1690066.
Subsystem: 1,2-propanediol biosynthesis from lactate (engineered)

- 2-Oxoglutarate + L-histidinol-phosphate <=> L-Glutamate + imidazole acetol-phosphate in the cytosol. 5-Amino-2-oxopentanoate:2-oxoglutarate aminotransferase (EC 2.6.1.9), encoded by contig_16_1427807_1428928.
Subsystem: L-histidine biosynthesis

- Methylisocitrate <=> H2O + cis-2-Methylaconitate in the cytosol. (2S,3R)-3-Hydroxybutane-1,2,3-tricarboxylate hydro-lyase (EC 4.2.1.99), encoded by contig_16_1743732_1746212.
Subsystem: 2-methylcitrate cycle I

- Methylisocitrate <=> H2O + cis-2-Methylaconitate in the cytosol. (2S,3R)-3-Hydroxybutane-1,2,3-tricarboxylate hydro-lyase (EC 4.2.1.99), encoded by contig_16_1743732_1746212.
Subsystem: 2-methylcitrate cycle II

- H2O [cytosol] + ATP [cytosol] + Mn2+ [extracellular space] => H+ [cytosol] + Phosphate [cytosol] + ADP [cytosol] + Mn2+ [cytosol]. ABC-type manganese permease complex (EC 3.6.3.35, 3.A.1.15.-, 7.2.2.c), encoded by contig_16_665523_666278.
- H2O [cytosol] + ATP [cytosol] + Molybdate [extracellular space] => H+ [cytosol] + Phosphate [cytosol] + ADP [cytosol] + Molybdate [cytosol]. ATP phosphohydrolase (molybdate-importing) (EC 3.6.3.29, 3.A.1.8.-), encoded by contig_16_1759567_1758995.
Subsystem: molybdenum cofactor biosynthesis

- H2O [cytosol] + ATP [cytosol] + fe3 [extracellular space] => H+ [cytosol] + Phosphate [cytosol] + ADP [cytosol] + fe3 [cytosol]. ATP phosphohydrolase (ferric-ion-transporting) (EC 3.6.3.30, 7.2.2.e), encoded by contig_16_665523_666278 or contig_16_1802445_1803215 or contig_16_493565_494323 or contig_16_490994_491836 or contig_16_1759567_1758995.
Subsystem: arsenic detoxification (yeast)

- H2O [cytosol] + ATP [cytosol] + fe3 [extracellular space] => H+ [cytosol] + Phosphate [cytosol] + ADP [cytosol] + fe3 [cytosol]. ATP phosphohydrolase (ferric-ion-transporting) (EC 3.6.3.30, 7.2.2.e), encoded by contig_16_665523_666278 or contig_16_1802445_1803215 or contig_16_493565_494323 or contig_16_490994_491836 or contig_16_1759567_1758995.
Subsystem: arsenate detoxification III (mycothiol)

- H2O [cytosol] + ATP [cytosol] + fe3 [extracellular space] => H+ [cytosol] + Phosphate [cytosol] + ADP [cytosol] + fe3 [cytosol]. ATP phosphohydrolase (ferric-ion-transporting) (EC 3.6.3.30, 7.2.2.e), encoded by contig_16_665523_666278 or contig_16_1802445_1803215 or contig_16_493565_494323 or contig_16_490994_491836 or contig_16_1759567_1758995.
Subsystem: arsenate detoxification II

- Acetyl-CoA + carboxybiotin => BIOT + Malonyl-CoA in the cytosol. Acetyl-CoA carbon-dioxide ligase (EC 2.1.3.15), encoded by contig_16_1312626_1314062.
- Acetyl-CoA + Carboxybiotin-carboxyl-carrier protein => Malonyl-CoA + Holo-[carboxylase] in the cytosol. Acetyl-CoA:carbon-dioxide ligase (ADP-forming) (EC 2.1.3.15), encoded by contig_16_1312626_1314062.
Subsystem: biotin-carboxyl carrier protein assembly

- Acetyl-CoA + carboxybiotin => BIOT + Malonyl-CoA in the cytosol. Acetyl-CoA carbon-dioxide ligase (EC 2.1.3.15), encoded by contig_16_1312626_1314062.
- Acetyl-CoA + Carboxybiotin-carboxyl-carrier protein => Malonyl-CoA + Holo-[carboxylase] in the cytosol. Acetyl-CoA:carbon-dioxide ligase (ADP-forming) (EC 2.1.3.15), encoded by contig_16_1312626_1314062.
Subsystem: glyoxylate assimilation

- Acetyl-CoA + carboxybiotin => BIOT + Malonyl-CoA in the cytosol. Acetyl-CoA carbon-dioxide ligase (EC 2.1.3.15), encoded by contig_16_1312626_1314062.
- Acetyl-CoA + Carboxybiotin-carboxyl-carrier protein => Malonyl-CoA + Holo-[carboxylase] in the cytosol. Acetyl-CoA:carbon-dioxide ligase (ADP-forming) (EC 2.1.3.15), encoded by contig_16_1312626_1314062.
Subsystem: candicidin biosynthesis

- O-Acetyl-L-serine + H2S2O3 + trdrd => H+ + Acetate + L-Cysteine + Sulfite + trdox in the cytosol. O3-acetyl-L-serine:thiosulfate 2-amino-2-carboxyethyltransferase (reducing, L-cysteine-forming) (EC 2.5.1.47), encoded by contig_16_1891471_1892391.
Subsystem: L-homocysteine biosynthesis

- O-Acetyl-L-serine + H2S2O3 + trdrd => H+ + Acetate + L-Cysteine + Sulfite + trdox in the cytosol. O3-acetyl-L-serine:thiosulfate 2-amino-2-carboxyethyltransferase (reducing, L-cysteine-forming) (EC 2.5.1.47), encoded by contig_16_1891471_1892391.
Subsystem: S-methyl-5-thio-alpha-D-ribose 1-phosphate degradation II

- O-Acetyl-L-serine + H2S2O3 + trdrd => H+ + Acetate + L-Cysteine + Sulfite + trdox in the cytosol. O3-acetyl-L-serine:thiosulfate 2-amino-2-carboxyethyltransferase (reducing, L-cysteine-forming) (EC 2.5.1.47), encoded by contig_16_1891471_1892391.
Subsystem: S-methyl-5-thio-alpha-D-ribose 1-phosphate degradation III

- Base Q + tRNA guanine <=> H+ + Guanine + tRNA queuine in the cytosol. tRNA-guanine:queuine tRNA-ribosyltransferase (EC 2.4.2.29), encoded by contig_16_879087_879986.
Subsystem: queuosine biosynthesis

- Base Q + tRNA guanine <=> H+ + Guanine + tRNA queuine in the cytosol. tRNA-guanine:queuine tRNA-ribosyltransferase (EC 2.4.2.29), encoded by contig_16_879087_879986.
Subsystem: queuosine biosynthesis III (queuosine salvage)

- 2-Oxoglutarate + LL-2,6-Diaminopimelate => H+ + L-Glutamate + H2O + tetrahydrodipicolinate in the cytosol. LL-2,6-diaminoheptanedioate:2-oxoglutarate aminotransferase (EC 2.6.1.83), encoded by contig_16_1134912_1133785.
Subsystem: L-lysine biosynthesis VI

- NADH [cytosol] + NADP [cytosol] + 2 H+ [extracellular space] => 2 H+ [cytosol] + NAD [cytosol] + NADPH [cytosol]. NAD(P) transhydrogenase (periplasm) (EC 1.6.1.2, 1.6.1.3, 1.6.1.1), encoded by contig_16_186259_185156.
Subsystem: NAD phosphorylation and transhydrogenation

- NADH [cytosol] + NADP [cytosol] + 2 H+ [extracellular space] => 2 H+ [cytosol] + NAD [cytosol] + NADPH [cytosol]. NAD(P) transhydrogenase (periplasm) (EC 1.6.1.2, 1.6.1.3, 1.6.1.1), encoded by contig_16_186259_185156.
Subsystem: NAD phosphorylation and dephosphorylation

- NAD + CoA + ACTN => H+ + NADH + Acetyl-CoA + Acetaldehyde in the cytosol. acetyl-CoA:acetoin O-acetyltransferase (EC 2.3.1.190), encoded by contig_16_481352_482224.
Subsystem: acetoin degradation

- H+ + NADH + (5beta,7alpha,12alpha)-7,12-dihydroxy-3-oxocholan-24-oate <=> NAD + (3beta,5beta,7alpha,12alpha)-3,7,12-trihydroxycholan-24-oate in the cytosol. 3beta-hydroxysteroid dehydrogenase (EC 1.1.1.391), encoded by contig_16_1690767_1690066.
- H+ [cytosol] + NADH [cytosol] + (5beta,7alpha,12alpha)-7,12-dihydroxy-3-oxocholan-24-oate [extracellular space] <=> NAD [cytosol] + (3beta,5beta,7alpha,12alpha)-3,7,12-trihydroxycholan-24-oate [extracellular space]. 3-beta hydroxysteroid dehydrogenase, NAD+ dependent (EC 1.1.1.391), encoded by contig_16_1690767_1690066.
Subsystem: bile acids epimerization

- H+ + NADH + (5beta,7alpha,12alpha)-7,12-dihydroxy-3-oxocholan-24-oate <=> NAD + (3beta,5beta,7alpha,12alpha)-3,7,12-trihydroxycholan-24-oate in the cytosol. 3beta-hydroxysteroid dehydrogenase (EC 1.1.1.391), encoded by contig_16_1690767_1690066.
- H+ [cytosol] + NADH [cytosol] + (5beta,7alpha,12alpha)-7,12-dihydroxy-3-oxocholan-24-oate [extracellular space] <=> NAD [cytosol] + (3beta,5beta,7alpha,12alpha)-3,7,12-trihydroxycholan-24-oate [extracellular space]. 3-beta hydroxysteroid dehydrogenase, NAD+ dependent (EC 1.1.1.391), encoded by contig_16_1690767_1690066.
Subsystem: iso-bile acids biosynthesis I